AGORA 1.03 Bacteroides sp. 2_1_22: Vitamin B6 metabolism
Organism: Bacteroides sp. 2_1_22
14 reactions and 8 genes.

reaction | equation | compartment | EC | gene rule | PMID
Erythrose 4-phosphate dehydrogenase | D-Erythrose 4-phosphate + H2O + NAD+ <-> 4-Phospho-D-erythronate + 2 H+ + NADH | cytosol | 1.2.1.72 | 469588.3.peg.3542 | -
Erythronate 4-phosphate (4per) dehydrogenase | 4-Phospho-D-erythronate + NAD+ <-> H+ + NADH + 2-Oxo-3-hydroxy-4-phosphobutanoate | cytosol | 1.1.1.290 | 469588.3.peg.265 | -
O-Phospho-4-hydroxy-L-threonine:2-oxoglutarate aminotransferase | L-glutamate(1-) + 2-Oxo-3-hydroxy-4-phosphobutanoate <-> 2-Oxoglutarate + O-Phospho-4-hydroxy-L-threonine | cytosol | 2.6.1.52 | 469588.3.peg.2973 | -
4-Hydroxy-L-threonine synthase | H2O + O-Phospho-4-hydroxy-L-threonine -> 4-Hydroxy-L-threonine + phosphate | cytosol | 4.2.3, 4.2.3.1 | 469588.3.peg.1213 | -
Pyridoxine 5-phosphate synthase | 1-deoxy-D-xylulose 5-phosphate + NAD+ + O-Phospho-4-hydroxy-L-threonine -> CO2 + 2 H2O + H+ + NADH + Pyridoxine 5-phosphate + phosphate | cytosol | - | 469588.3.peg.3131 | -
Pyridoxine 5-Phosphate Oxidase | O2 + Pyridoxine 5-phosphate -> Hydrogen peroxide + Pyridoxal 5-phosphate | cytosol | - | 469588.3.peg.4039 | -
pyridoxine 5-phosphate oxidase (anaerboic | NAD+ + Pyridoxine 5-phosphate -> H+ + NADH + Pyridoxal 5-phosphate | cytosol | - | 469588.3.peg.4039 | -
NAD-dependent threonine 4-phosphate dehydrogenase | NAD+ + O-Phospho-4-hydroxy-L-threonine <-> 2-Amino-3-oxo-4-phosphonooxybutyrate + H+ + NADH | cytosol | - | 469588.3.peg.3656 | -
4-hydroxythreonine-4-phosphate dehydrogenase | 2-Amino-3-oxo-4-phosphonooxybutyrate + H+ -> 3-Amino-2-oxopropyl phosphate + CO2 | cytosol | - | - | -
pyridoxine 5-phosphate synthase | 3-Amino-2-oxopropyl phosphate + 1-deoxy-D-xylulose 5-phosphate -> 2 H2O + H+ + Pyridoxine 5-phosphate + phosphate | cytosol | - | 469588.3.peg.3131 | -
Pyridoxamine Kinase | ATP + Pyridoxamine -> ADP + H+ + Pyridoxamine 5-phosphate | cytosol | 2.7.1.35 | 469588.3.peg.3712 | -
Pyridoxamine 5-Phosphate Oxidase | H2O + O2 + Pyridoxamine 5-phosphate -> Hydrogen peroxide + Ammonium + Pyridoxal 5-phosphate | cytosol | - | 469588.3.peg.4039 | -
Pyridoxal Kinase | ATP + Pyridoxal -> ADP + H+ + Pyridoxal 5-phosphate | cytosol | 2.7.1.35 | 469588.3.peg.3712 | -
Pyridoxine Kinase | ATP + Pyridoxine -> ADP + H+ + Pyridoxine 5-phosphate | cytosol | 2.7.1.35 | 469588.3.peg.3712 | -

Genes: 469588.3.peg.1213, 469588.3.peg.3542, 469588.3.peg.2973, 469588.3.peg.4039, 469588.3.peg.3131, 469588.3.peg.265, 469588.3.peg.3656, 469588.3.peg.3712